A KEGG organism pathway
Organism: Bartonella harrusi (Prokaryotes > Bacteria > Alphaproteobacteria > Bartonella)
Derived from the reference map by orthology, which does not show that the pathway is active here.
Only part of this genome's gene assignments is listed here. (part 2 of 3)

Reaction sequence 17 (genes listed for only part of it)
(3) Phosphatidylserine <=> Phosphatidylethanolamine. Reaction R02055.

Reaction sequence 18
(1) (S)-Malate <=> Pyruvate + CO2. (S)-Malate + NADP+ <=> Pyruvate + CO2 + NADPH + H+ (R00216, EC 1.1.1.40). Catalysed by malate dehydrogenase (oxaloacetate-decarboxylating)(NADP+): NMK50_03950, NMK50_10310.
(2) Pyruvate <=> Phosphoenolpyruvate. ATP + Pyruvate + Orthophosphate <=> AMP + Phosphoenolpyruvate + Diphosphate (R00206, EC 2.7.9.1). Catalysed by pyruvate, orthophosphate dikinase: ppdK (NMK50_05685).

Reaction sequence 19 (genes listed for only part of it)
(1) beta-D-Glucose 6-phosphate <=> D-Glucono-1,5-lactone 6-phosphate. Reaction R02736 (zwf), as in step 1 of reaction sequence 13. Alternatively: beta-D-Glucose 6-phosphate + NAD+ <=> D-Glucono-1,5-lactone 6-phosphate + NADH + H+ (R10907, EC 1.1.1.363). Catalysed by glucose-6-phosphate 1-dehydrogenase: zwf.
(2) D-Glucono-1,5-lactone 6-phosphate <=> 6-Phospho-D-gluconate. Reaction R02035 (pgl), as in step 2 of reaction sequence 13.
(3) 6-Phospho-D-gluconate <=> D-Ribulose 5-phosphate. Reaction R01528 or R10221.
(4) D-Ribulose 5-phosphate <=> D-Xylulose 5-phosphate. Reaction R01529 (rpe), as in step 4 of reaction sequence 8.
(5) From the product of step 3: D-Ribulose 5-phosphate <=> D-Ribose 5-phosphate. Reaction R01056 (rpiA), as in step 5 of reaction sequence 8.
(6) D-Ribose 5-phosphate + D-Xylulose 5-phosphate <=> Sedoheptulose 7-phosphate + D-Glyceraldehyde 3-phosphate. Reaction R01641 (NMK50_01170), as in step 3 of reaction sequence 8.
(7) Sedoheptulose 7-phosphate + D-Glyceraldehyde 3-phosphate <=> D-Erythrose 4-phosphate + D-Fructose 6-phosphate. Reaction R08575 (fsa), as in step 2 of reaction sequence 8.
(8) D-Erythrose 4-phosphate + D-Xylulose 5-phosphate <=> D-Fructose 6-phosphate + D-Glyceraldehyde 3-phosphate. Reaction R01067 (NMK50_01170), as in step 1 of reaction sequence 8.
(9) D-Fructose 6-phosphate <=> alpha-D-Glucose 6-phosphate. alpha-D-Glucose 6-phosphate <=> D-Fructose 6-phosphate (R13199, EC 5.3.1.9). Catalysed by glucose-6-phosphate isomerase: pgi (NMK50_00290).
(10) alpha-D-Glucose 6-phosphate <=> beta-D-Glucose 6-phosphate (R02739, EC 5.3.1.9). Catalysed by glucose-6-phosphate isomerase: pgi.

Reaction sequence 20 (genes listed for only part of it)
(1) CO2 + D-Ribulose 1,5-bisphosphate <=> 3-Phospho-D-glycerate. Reaction R00024.
(2) 3-Phospho-D-glycerate <=> 3-Phospho-D-glyceroyl phosphate. Reaction R01512.
(3) 3-Phospho-D-glyceroyl phosphate <=> D-Glyceraldehyde 3-phosphate. Reaction R01061 (gap), as in step 2 of reaction sequence 7.
(4) D-Glyceraldehyde 3-phosphate <=> Glycerone phosphate. Reaction R01015 (tpiA), as in step 1 of reaction sequence 7.
(5) D-Glyceraldehyde 3-phosphate + Glycerone phosphate <=> D-Fructose 1,6-bisphosphate. Reaction R01068.
(6) D-Fructose 1,6-bisphosphate <=> D-Fructose 6-phosphate. D-Fructose 1,6-bisphosphate + H2O <=> D-Fructose 6-phosphate + Orthophosphate (R00762, EC 3.1.3.11). Catalysed by fructose-1,6-bisphosphatase II / sedoheptulose-1,7-bisphosphatase: glpX (NMK50_03315).
(7) D-Fructose 6-phosphate + D-Glyceraldehyde 3-phosphate <=> D-Erythrose 4-phosphate + D-Xylulose 5-phosphate. Reaction R01067 (NMK50_01170), as in step 1 of reaction sequence 8.
(8) D-Erythrose 4-phosphate + Glycerone phosphate <=> Sedoheptulose 1,7-bisphosphate. Reaction R01829.
(9) From the product of step 7: D-Erythrose 4-phosphate + D-Fructose 6-phosphate <=> Sedoheptulose 7-phosphate + D-Glyceraldehyde 3-phosphate. Reaction R08575 (fsa), as in step 2 of reaction sequence 8.
(10) From the product of step 8: Sedoheptulose 1,7-bisphosphate <=> Sedoheptulose 7-phosphate. Sedoheptulose 1,7-bisphosphate + H2O <=> Sedoheptulose 7-phosphate + Orthophosphate (R01845, EC 3.1.3.11, 3.1.3.37). Catalysed by fructose-1,6-bisphosphatase II / sedoheptulose-1,7-bisphosphatase: glpX.
(11) Sedoheptulose 7-phosphate + D-Glyceraldehyde 3-phosphate <=> D-Ribose 5-phosphate + D-Xylulose 5-phosphate. Reaction R01641 (NMK50_01170), as in step 3 of reaction sequence 8.
(12) D-Ribose 5-phosphate <=> D-Ribulose 5-phosphate. Reaction R01056 (rpiA), as in step 5 of reaction sequence 8.
(13) From the product of step 11: D-Xylulose 5-phosphate <=> D-Ribulose 5-phosphate. Reaction R01529 (rpe), as in step 4 of reaction sequence 8.
(14) D-Ribulose 5-phosphate <=> D-Ribulose 1,5-bisphosphate. Reaction R01523.

Reaction sequence 21
(1) ADP <=> dADP. dADP + Thioredoxin disulfide + H2O <=> Thioredoxin + ADP (R02017, EC 1.17.4.1). Catalysed by ribonucleoside-diphosphate reductase alpha chain: nrdE (NMK50_00585).
(2) dADP <=> dATP. ATP + dADP <=> ADP + dATP (R01137, EC 2.7.4.6). Catalysed by nucleoside-diphosphate kinase: ndk.
(3) New starting compound: GDP <=> dGDP. dGDP + Thioredoxin disulfide + H2O <=> GDP + Thioredoxin (R02019, EC 1.17.4.1). Catalysed by ribonucleoside-diphosphate reductase alpha chain: nrdE.
(4) dGDP <=> dGTP. ATP + dGDP <=> ADP + dGTP (R01857, EC 2.7.4.6). Catalysed by nucleoside-diphosphate kinase: ndk.
(5) New starting compound: CDP <=> dCDP. dCDP + Thioredoxin disulfide + H2O <=> Thioredoxin + CDP (R02024, EC 1.17.4.1). Catalysed by ribonucleoside-diphosphate reductase alpha chain: nrdE.
(6) dCDP <=> dCTP. ATP + dCDP <=> ADP + dCTP (R02326, EC 2.7.4.6). Catalysed by nucleoside-diphosphate kinase: ndk.
(7) New starting compound: UDP <=> dUDP. dUDP + Thioredoxin disulfide + H2O <=> Thioredoxin + UDP (R02018, EC 1.17.4.1). Catalysed by ribonucleoside-diphosphate reductase alpha chain: nrdE.
(8) dUDP <=> dUTP. ATP + dUDP <=> ADP + dUTP (R02331, EC 2.7.4.6). Catalysed by nucleoside-diphosphate kinase: ndk.

Reaction sequence 22 (genes listed for only part of it)
(1) UDP-N-acetyl-alpha-D-glucosamine <=> UDP-3-O-(3-hydroxytetradecanoyl)-N-acetylglucosamine. (3R)-3-Hydroxytetradecanoyl-[acyl-carrier protein] + UDP-N-acetyl-alpha-D-glucosamine <=> Acyl-carrier protein + UDP-3-O-(3-hydroxytetradecanoyl)-N-acetylglucosamine (R04567, EC 2.3.1.129). Catalysed by UDP-N-acetylglucosamine acyltransferase: lpxA (NMK50_02170).
(2) UDP-3-O-(3-hydroxytetradecanoyl)-N-acetylglucosamine <=> UDP-3-O-(3-hydroxytetradecanoyl)-D-glucosamine. UDP-3-O-(3-hydroxytetradecanoyl)-N-acetylglucosamine + H2O <=> UDP-3-O-(3-hydroxytetradecanoyl)-D-glucosamine + Acetate (R04587, EC 3.5.1.108). Catalysed by UDP-3-O-[3-hydroxymyristoyl] N-acetylglucosamine deacetylase: lpxC (NMK50_06590).
(3) UDP-3-O-(3-hydroxytetradecanoyl)-D-glucosamine <=> UDP-2,3-bis(3-hydroxytetradecanoyl)glucosamine. UDP-3-O-(3-hydroxytetradecanoyl)-D-glucosamine + (3R)-3-Hydroxytetradecanoyl-[acyl-carrier protein] <=> UDP-2,3-bis(3-hydroxytetradecanoyl)glucosamine + Acyl-carrier protein (R04550, EC 2.3.1.191). Catalysed by UDP-3-O-[3-hydroxymyristoyl] glucosamine N-acyltransferase: lpxD (NMK50_02160).
(4) UDP-2,3-bis(3-hydroxytetradecanoyl)glucosamine <=> Lipid X. UDP-2,3-bis(3-hydroxytetradecanoyl)glucosamine + H2O <=> UMP + Lipid X (R04549, EC 3.6.1.54). Catalysed by UDP-2,3-diacylglucosamine hydrolase: lpxI (NMK50_02175).
(5) UDP-2,3-bis(3-hydroxytetradecanoyl)glucosamine + Lipid X <=> Lipid A disaccharide. UDP-2,3-bis(3-hydroxytetradecanoyl)glucosamine + Lipid X <=> UDP + Lipid A disaccharide (R04606, EC 2.4.1.182). Catalysed by lipid-A-disaccharide synthase: lpxB (NMK50_02180).
(6) Lipid A disaccharide <=> 2,3,2'3'-Tetrakis(3-hydroxytetradecanoyl)-D-glucosaminyl-1,6-beta-D-glucosamine 1,4'-bisphosphate. ATP + Lipid A disaccharide <=> ADP + 2,3,2'3'-Tetrakis(3-hydroxytetradecanoyl)-D-glucosaminyl-1,6-beta-D-glucosamine 1,4'-bisphosphate (R04657, EC 2.7.1.130). Catalysed by tetraacyldisaccharide 4'-kinase: lpxK (NMK50_01195).
(7) 2,3,2'3'-Tetrakis(3-hydroxytetradecanoyl)-D-glucosaminyl-1,6-beta-D-glucosamine 1,4'-bisphosphate <=> 3-Deoxy-D-manno-octulosonyl-lipid IV(A). 2,3,2'3'-Tetrakis(3-hydroxytetradecanoyl)-D-glucosaminyl-1,6-beta-D-glucosamine 1,4'-bisphosphate + CMP-3-deoxy-D-manno-octulosonate <=> 3-Deoxy-D-manno-octulosonyl-lipid IV(A) + CMP (R04658, EC 2.4.99.12). Catalysed by 3-deoxy-D-manno-octulosonic-acid transferase: waaA (NMK50_01200).
(8) 3-Deoxy-D-manno-octulosonyl-lipid IV(A) <=> KDO2-lipid IVA. 3-Deoxy-D-manno-octulosonyl-lipid IV(A) + CMP-3-deoxy-D-manno-octulosonate <=> KDO2-lipid IVA + CMP (R05074, EC 2.4.99.13). Catalysed by 3-deoxy-D-manno-octulosonic-acid transferase: waaA.
(9) KDO2-lipid IVA <=> Lauroyl-KDO2-lipid IV(A). Reaction R05146.
(10) Lauroyl-KDO2-lipid IV(A) <=> KDO2-lipid A. Reaction R05075.

Reaction sequence 23 (genes listed for only part of it)
(1) Malonyl-[acyl-carrier protein] <=> Malonyl-[acp] methyl ester. Reaction R09543.
(2) Malonyl-[acp] methyl ester <=> 3-Ketoglutaryl-[acp] methyl ester. Malonyl-[acp] methyl ester + Malonyl-[acyl-carrier protein] <=> 3-Ketoglutaryl-[acp] methyl ester + CO2 + Acyl-carrier protein (R10115, EC 2.3.1.179, 2.3.1.41). Catalysed by 3-oxoacyl-[acyl-carrier-protein] synthase I: fabB; 3-oxoacyl-[acyl-carrier-protein] synthase II: NMK50_03935, NMK50_03940, fabF.
(3) 3-Ketoglutaryl-[acp] methyl ester <=> 3-Hydroxyglutaryl-[acp] methyl ester. 3-Ketoglutaryl-[acp] methyl ester + NADPH + H+ <=> 3-Hydroxyglutaryl-[acp] methyl ester + NADP+ (R10116, EC 1.1.1.100). Catalysed by 3-oxoacyl-[acyl-carrier protein] reductase: fabG.
(4) 3-Hydroxyglutaryl-[acp] methyl ester <=> Enoylglutaryl-[acp] methyl ester. 3-Hydroxyglutaryl-[acp] methyl ester <=> Enoylglutaryl-[acp] methyl ester + H2O (R10117, EC 4.2.1.59). Catalysed by 3-hydroxyacyl-[acyl-carrier-protein] dehydratase: fabZ.
(5) Enoylglutaryl-[acp] methyl ester <=> Glutaryl-[acp] methyl ester. Enoylglutaryl-[acp] methyl ester + NADPH + H+ <=> Glutaryl-[acp] methyl ester + NADP+ (R10118, EC 1.3.1.10). Catalysed by enoyl-[acyl-carrier protein] reductase I: fabI.
(6) Glutaryl-[acp] methyl ester <=> 3-Ketopimeloyl-[acp] methyl ester. Glutaryl-[acp] methyl ester + Malonyl-[acyl-carrier protein] <=> 3-Ketopimeloyl-[acp] methyl ester + CO2 + Acyl-carrier protein (R10119, EC 2.3.1.179, 2.3.1.41). Catalysed by 3-oxoacyl-[acyl-carrier-protein] synthase I: fabB; 3-oxoacyl-[acyl-carrier-protein] synthase II: NMK50_03935, NMK50_03940, fabF.
(7) 3-Ketopimeloyl-[acp] methyl ester <=> 3-Hydroxypimeloyl-[acp] methyl ester. 3-Ketopimeloyl-[acp] methyl ester + NADPH + H+ <=> 3-Hydroxypimeloyl-[acp] methyl ester + NADP+ (R10120, EC 1.1.1.100). Catalysed by 3-oxoacyl-[acyl-carrier protein] reductase: fabG.
(8) 3-Hydroxypimeloyl-[acp] methyl ester <=> Enoylpimeloyl-[acp] methyl ester. 3-Hydroxypimeloyl-[acp] methyl ester <=> Enoylpimeloyl-[acp] methyl ester + H2O (R10121, EC 4.2.1.59). Catalysed by 3-hydroxyacyl-[acyl-carrier-protein] dehydratase: fabZ.
(9) Enoylpimeloyl-[acp] methyl ester <=> Pimeloyl-[acyl-carrier protein] methyl ester. Enoylpimeloyl-[acp] methyl ester + NADPH + H+ <=> Pimeloyl-[acyl-carrier protein] methyl ester + NADP+ (R10122, EC 1.3.1.10). Catalysed by enoyl-[acyl-carrier protein] reductase I: fabI.
(10) Pimeloyl-[acyl-carrier protein] methyl ester <=> Pimeloyl-[acyl-carrier protein]. Reaction R09725.

Reaction sequence 24 (genes listed for only part of it)
(1) Pyruvate <=> (S)-2-Acetolactate. Reaction R00226.
(2) (S)-2-Acetolactate <=> 3-Hydroxy-3-methyl-2-oxobutanoic acid (R05071, EC 1.1.1.86). Catalysed by ketol-acid reductoisomerase: ilvC (NMK50_06430).
(3) 3-Hydroxy-3-methyl-2-oxobutanoic acid => (R)-2,3-Dihydroxy-3-methylbutanoate. (R)-2,3-Dihydroxy-3-methylbutanoate + NADP+ <=> 3-Hydroxy-3-methyl-2-oxobutanoic acid + NADPH + H+ (R04440, EC 1.1.1.86). Catalysed by ketol-acid reductoisomerase: ilvC.
- Alternative to steps 2-3: (S)-2-Acetolactate => (R)-2,3-Dihydroxy-3-methylbutanoate. (R)-2,3-Dihydroxy-3-methylbutanoate + NADP+ <=> (S)-2-Acetolactate + NADPH + H+ (R04439, EC 1.1.1.86). Catalysed by ketol-acid reductoisomerase: ilvC.
(4) (R)-2,3-Dihydroxy-3-methylbutanoate <=> 3-Methyl-2-oxobutanoic acid. (R)-2,3-Dihydroxy-3-methylbutanoate <=> 3-Methyl-2-oxobutanoic acid + H2O (R04441, EC 4.2.1.9). Catalysed by dihydroxy-acid dehydratase: ilvD (NMK50_10300).
(5) 3-Methyl-2-oxobutanoic acid <=> L-Valine. Reaction R01214.
(6) New starting compound: 2-Oxobutanoate <=> (S)-2-Aceto-2-hydroxybutanoate. Reaction R08648.
(7) (S)-2-Aceto-2-hydroxybutanoate <=> (R)-3-Hydroxy-3-methyl-2-oxopentanoate (R05069, EC 1.1.1.86). Catalysed by ketol-acid reductoisomerase: ilvC.
(8) (R)-3-Hydroxy-3-methyl-2-oxopentanoate => (R)-2,3-Dihydroxy-3-methylpentanoate. (R)-2,3-Dihydroxy-3-methylpentanoate + NADP+ <=> (R)-3-Hydroxy-3-methyl-2-oxopentanoate + NADPH + H+ (R05068, EC 1.1.1.86). Catalysed by ketol-acid reductoisomerase: ilvC.
(9) (R)-2,3-Dihydroxy-3-methylpentanoate <=> (S)-3-Methyl-2-oxopentanoic acid. (R)-2,3-Dihydroxy-3-methylpentanoate <=> (S)-3-Methyl-2-oxopentanoic acid + H2O (R05070, EC 4.2.1.9). Catalysed by dihydroxy-acid dehydratase: ilvD.
(10) (S)-3-Methyl-2-oxopentanoic acid <=> L-Isoleucine. Reaction R02199.

Reaction sequence 25
(1) L-Glutamine <=> Carbamoyl phosphate. 2 ATP + L-Glutamine + HCO3- + H2O <=> 2 ADP + Orthophosphate + L-Glutamate + Carbamoyl phosphate (R00575, EC 6.3.5.5). Catalysed by carbamoyl-phosphate synthase large subunit: carB (NMK50_06800); carbamoyl-phosphate synthase small subunit: carA (NMK50_06785).
(2) Carbamoyl phosphate <=> N-Carbamoyl-L-aspartate. Carbamoyl phosphate + L-Aspartate <=> Orthophosphate + N-Carbamoyl-L-aspartate (R01397, EC 2.1.3.2). Catalysed by aspartate carbamoyltransferase catalytic subunit: NMK50_04785.
(3) N-Carbamoyl-L-aspartate <=> (S)-Dihydroorotate. (S)-Dihydroorotate + H2O <=> N-Carbamoyl-L-aspartate (R01993, EC 3.5.2.3). Catalysed by dihydroorotase: NMK50_02555, NMK50_04780.
(4) (S)-Dihydroorotate <=> Orotate. (S)-Dihydroorotate + Quinone <=> Orotate + Hydroquinone (R01868, EC 1.3.5.2). Catalysed by dihydroorotate dehydrogenase: NMK50_01670.
(5) Orotate + 5-Phospho-alpha-D-ribose 1-diphosphate <=> Orotidine 5'-phosphate. Orotidine 5'-phosphate + Diphosphate <=> Orotate + 5-Phospho-alpha-D-ribose 1-diphosphate (R01870, EC 2.4.2.10). Catalysed by orotate phosphoribosyltransferase: pyrE (NMK50_02500).
(6) Orotidine 5'-phosphate <=> UMP. Orotidine 5'-phosphate <=> UMP + CO2 (R00965, EC 4.1.1.23). Catalysed by orotidine-5'-phosphate decarboxylase: pyrF (NMK50_07800).

Reaction sequence 26 (genes listed for only part of it)
(1) Chorismate <=> 4-Hydroxybenzoate. 4-Hydroxybenzoate + Pyruvate <=> Chorismate (R01302, EC 4.1.3.40). Catalysed by chorismate lyase: ubiC (NMK50_06780).
(2) 4-Hydroxybenzoate + all-trans-Polyprenyl diphosphate <=> 4-Hydroxy-3-polyprenylbenzoate. all-trans-Polyprenyl diphosphate + 4-Hydroxybenzoate <=> 4-Hydroxy-3-polyprenylbenzoate + Diphosphate (R05000, EC 2.5.1.39). Catalysed by 4-hydroxybenzoate polyprenyltransferase: ubiA (NMK50_05835).
(3) 4-Hydroxy-3-polyprenylbenzoate <=> 2-Polyprenylphenol. Reaction R04985.
(4) 2-Polyprenylphenol <=> 2-Polyprenyl-6-hydroxyphenol. Reaction R08768.
(5) 2-Polyprenyl-6-hydroxyphenol <=> 2-Polyprenyl-6-methoxyphenol. 2-Polyprenyl-6-hydroxyphenol + S-Adenosyl-L-methionine <=> 2-Polyprenyl-6-methoxyphenol + S-Adenosyl-L-homocysteine (R08769, EC 2.1.1.222). Catalysed by 2-polyprenyl-6-hydroxyphenyl methylase / 3-demethylubiquinone-9 3-methyltransferase: ubiG (NMK50_01765).
(6) 2-Polyprenyl-6-methoxyphenol <=> 2-Methoxy-6-all-trans-polyprenyl-1,4-benzoquinol. 2-Polyprenyl-6-methoxyphenol + Oxygen <=> 2-Methoxy-6-all-trans-polyprenyl-1,4-benzoquinol + H2O (R12658, EC 1.14.13.-). Catalysed by 2-octaprenyl-6-methoxyphenol hydroxylase: NMK50_05480.
(7) 2-Methoxy-6-all-trans-polyprenyl-1,4-benzoquinol <=> 5-Methoxy-2-methyl-3-(all-trans-polyprenyl)benzene-1,4-diol. S-Adenosyl-L-methionine + 2-Methoxy-6-all-trans-polyprenyl-1,4-benzoquinol <=> S-Adenosyl-L-homocysteine + 5-Methoxy-2-methyl-3-(all-trans-polyprenyl)benzene-1,4-diol (R09737, EC 2.1.1.201). Catalysed by demethylmenaquinone methyltransferase / 2-methoxy-6-polyprenyl-1,4-benzoquinol methylase: ubiE (NMK50_10000).
(8) 5-Methoxy-2-methyl-3-(all-trans-polyprenyl)benzene-1,4-diol <=> 3-Demethylubiquinol. Reaction R12067.
(9) 3-Demethylubiquinol <=> Ubiquinol. S-Adenosyl-L-methionine + 3-Demethylubiquinol <=> S-Adenosyl-L-homocysteine + Ubiquinol (R12657, EC 2.1.1.64). Catalysed by 2-polyprenyl-6-hydroxyphenyl methylase / 3-demethylubiquinone-9 3-methyltransferase: ubiG.

Reaction sequence 27
(1) UDP <=> dUDP. Reaction R02018 (nrdE), as in step 7 of reaction sequence 21.
(2) dUDP <=> dUTP. Reaction R02331 (ndk), as in step 8 of reaction sequence 21.
(3) dUTP <=> dUMP. dUTP + H2O <=> dUMP + Diphosphate (R02100, EC 3.6.1.23). Catalysed by dUTP diphosphatase: dut (NMK50_08585).
(4) dUMP <=> dTMP. dUMP + 5,10-Methylenetetrahydrofolate <=> Dihydrofolate + dTMP (R02101, EC 2.1.1.45). Catalysed by thymidylate synthase: NMK50_06505.
(5) dTMP <=> dTDP. ATP + dTMP <=> ADP + dTDP (R02094, EC 2.7.4.9). Catalysed by dTMP kinase: tmk (NMK50_05525).
(6) dTDP <=> dTTP. ATP + dTDP <=> ADP + dTTP (R02093, EC 2.7.4.6). Catalysed by nucleoside-diphosphate kinase: ndk.

Reaction sequence 28 (genes listed for only part of it)
(1) IMP <=> Xanthosine 5'-phosphate. IMP + NAD+ + H2O <=> Xanthosine 5'-phosphate + NADH + H+ (R01130, EC 1.1.1.205). Catalysed by IMP dehydrogenase: guaB (NMK50_00520).
(2) Xanthosine 5'-phosphate <=> GMP. ATP + Xanthosine 5'-phosphate + Ammonia <=> AMP + Diphosphate + GMP (R01230, EC 6.3.5.2). Catalysed by GMP synthase (glutamine-hydrolysing): guaA (NMK50_00530). Alternatively: ATP + Xanthosine 5'-phosphate + L-Glutamine + H2O <=> AMP + Diphosphate + GMP + L-Glutamate (R01231, EC 6.3.5.2). Catalysed by GMP synthase (glutamine-hydrolysing): guaA.
(3) GMP <=> GDP. Reaction R00332.
(4) GDP <=> GTP. ATP + GDP <=> ADP + GTP (R00330, EC 2.7.4.6). Catalysed by nucleoside-diphosphate kinase: ndk.

Reaction sequence 29 (genes listed for only part of it)
(1) Tetrahydrofolate <=> 5,10-Methylenetetrahydrofolate. Reaction R00945.
(2) 5,10-Methylenetetrahydrofolate <=> 5,10-Methenyltetrahydrofolate. 5,10-Methylenetetrahydrofolate + NADP+ <=> 5,10-Methenyltetrahydrofolate + NADPH (R01220, EC 1.5.1.5). Catalysed by methylenetetrahydrofolate dehydrogenase (NADP+) / methenyltetrahydrofolate cyclohydrolase: folD (NMK50_01715).
(3) 5,10-Methenyltetrahydrofolate <=> 10-Formyltetrahydrofolate. 5,10-Methenyltetrahydrofolate + H2O <=> 10-Formyltetrahydrofolate + H+ (R01655, EC 3.5.4.9). Catalysed by methylenetetrahydrofolate dehydrogenase (NADP+) / methenyltetrahydrofolate cyclohydrolase: folD.
(4) 10-Formyltetrahydrofolate <=> Tetrahydrofolate. Tetrahydrofolate + Formate + ATP <=> ADP + Orthophosphate + 10-Formyltetrahydrofolate (R00943, EC 6.3.4.3). Catalysed by formate--tetrahydrofolate ligase: NMK50_00250.

Reaction sequence 30 (genes listed for only part of it)
(1) 3-Methyl-2-oxobutanoic acid <=> 2-Dehydropantoate. 5,10-Methylenetetrahydrofolate + 3-Methyl-2-oxobutanoic acid + H2O <=> Tetrahydrofolate + 2-Dehydropantoate (R01226, EC 2.1.2.11). Catalysed by 3-methyl-2-oxobutanoate hydroxymethyltransferase: panB (NMK50_02540).
(2) 2-Dehydropantoate <=> (R)-Pantoate. Reaction R02472.
(3) New starting compound: Spermine <=> 3-Aminopropanal. Reaction R09076.
(4) 3-Aminopropanal <=> beta-Alanine. 3-Aminopropanal + NAD+ + H2O <=> beta-Alanine + NADH + H+ (R00904, EC 1.2.1.3). Catalysed by aldehyde dehydrogenase (NAD+): NMK50_01650.
(5) (R)-Pantoate + beta-Alanine <=> Pantothenate. ATP + (R)-Pantoate + beta-Alanine <=> AMP + Diphosphate + Pantothenate (R02473, EC 6.3.2.1). Catalysed by pantoate--beta-alanine ligase: panC (NMK50_02535).

Reaction sequence 31 (genes listed for only part of it)
(1) Ammonia <=> L-Glutamine. Reaction R00253.
(2) L-Glutamine <=> Carbamoyl phosphate. Reaction R00575 (carB, carA), as in step 1 of reaction sequence 25.
(3) Carbamoyl phosphate <=> L-Citrulline. Carbamoyl phosphate + L-Ornithine <=> Orthophosphate + L-Citrulline (R01398, EC 2.1.3.3). Catalysed by ornithine carbamoyltransferase: argF (NMK50_10340).
(4) L-Citrulline <=> N-(L-Arginino)succinate. Reaction R01954.
(5) N-(L-Arginino)succinate <=> L-Arginine. N-(L-Arginino)succinate <=> Fumarate + L-Arginine (R01086, EC 4.3.2.1). Catalysed by argininosuccinate lyase: argH (NMK50_09545).
(6) L-Arginine <=> CO2 + Ammonia. Reaction R13308.

Reaction sequence 32 (genes listed for only part of it)
(1) Dimethylallyl diphosphate + Isopentenyl diphosphate <=> Geranyl diphosphate. Dimethylallyl diphosphate + Isopentenyl diphosphate <=> Diphosphate + Geranyl diphosphate (R01658, EC 2.5.1.1). Catalysed by farnesyl diphosphate synthase: NMK50_08985.
(2) Geranyl diphosphate + Isopentenyl diphosphate <=> trans,trans-Farnesyl diphosphate. Geranyl diphosphate + Isopentenyl diphosphate <=> Diphosphate + trans,trans-Farnesyl diphosphate (R02003, EC 2.5.1.10). Catalysed by farnesyl diphosphate synthase: NMK50_08985.
(3) trans,trans-Farnesyl diphosphate + Isopentenyl diphosphate <=> Geranylgeranyl diphosphate. Reaction R02061.

Reaction sequence 33 (genes listed for only part of it)
(1) L-Methionine <=> S-Adenosyl-L-methionine. Orthophosphate + Diphosphate + S-Adenosyl-L-methionine <=> ATP + L-Methionine + H2O (R00177, EC 2.5.1.6). Catalysed by S-adenosylmethionine synthetase: metK (NMK50_00725).
(2) S-Adenosyl-L-methionine <=> S-Adenosyl-L-homocysteine. Reaction R04858.
(3) S-Adenosyl-L-homocysteine <=> L-Homocysteine. S-Adenosyl-L-homocysteine + H2O <=> Adenosine + L-Homocysteine (R00192, EC 3.13.2.1). Catalysed by adenosylhomocysteinase: ahcY (NMK50_09955).
(4) L-Serine + L-Homocysteine <=> L-Cystathionine. Reaction R01290.

Reaction sequence 34 (genes listed for only part of it)
(1) Octanoyl-[acp] <=> [Lipoyl-carrier protein E2]-N6-octanoyl-L-lysine. Reaction R12427.
(2) [Lipoyl-carrier protein E2]-N6-octanoyl-L-lysine <=> Enzyme N6-(dihydrolipoyl)lysine. [Lipoyl-carrier protein E2]-N6-octanoyl-L-lysine + [Fe-S] cluster scaffold protein carrying a [4Fe-4S]2+ cluster + 2 S-Adenosyl-L-methionine + 2 Reduced [2Fe-2S] ferredoxin + 8 H+ <=> Enzyme N6-(dihydrolipoyl)lysine + [Fe-S] cluster scaffold protein + 2 Hydrogen sulfide + 4 Fe2+ + 2 L-Methionine + 2 5'-Deoxyadenosine + 2 Oxidized [2Fe-2S] ferredoxin (R12423, EC 2.8.1.8). Catalysed by lipoyl synthase: lipA (NMK50_01905).
(3) From the substrate of step 1: Octanoyl-[acp] <=> [Glycine cleavage system H]-N6-octanoyl-L-lysine. Reaction R12428.
(4) [Glycine cleavage system H]-N6-octanoyl-L-lysine <=> Dihydrolipoylprotein. [Glycine cleavage system H]-N6-octanoyl-L-lysine + [Fe-S] cluster scaffold protein carrying a [4Fe-4S]2+ cluster + 2 S-Adenosyl-L-methionine + 2 Reduced [2Fe-2S] ferredoxin + 8 H+ <=> Dihydrolipoylprotein + [Fe-S] cluster scaffold protein + 2 Hydrogen sulfide + 4 Fe2+ + 2 L-Methionine + 2 5'-Deoxyadenosine + 2 Oxidized [2Fe-2S] ferredoxin (R12424, EC 2.8.1.8). Catalysed by lipoyl synthase: lipA.

Further reactions
- GTP <=> Formamidopyrimidine nucleoside triphosphate. GTP + H2O <=> Formamidopyrimidine nucleoside triphosphate (R00428, EC 3.5.4.16). Catalysed by GTP cyclohydrolase IA: folE (NMK50_04060).
- Formamidopyrimidine nucleoside triphosphate <=> 2,5-Diaminopyrimidine nucleoside triphosphate. Formamidopyrimidine nucleoside triphosphate + H2O <=> 2,5-Diaminopyrimidine nucleoside triphosphate + Formate (R05046, EC 3.5.4.16). Catalysed by GTP cyclohydrolase IA: folE.
- 2,5-Diaminopyrimidine nucleoside triphosphate <=> 2,5-Diamino-6-(5'-triphosphoryl-3',4'-trihydroxy-2'-oxopentyl)-amino-4-oxopyrimidine (R05048, EC 3.5.4.16). Catalysed by GTP cyclohydrolase IA: folE.
- 2,5-Diamino-6-(5'-triphosphoryl-3',4'-trihydroxy-2'-oxopentyl)-amino-4-oxopyrimidine <=> 7,8-Dihydroneopterin 3'-triphosphate. 7,8-Dihydroneopterin 3'-triphosphate + H2O <=> 2,5-Diamino-6-(5'-triphosphoryl-3',4'-trihydroxy-2'-oxopentyl)-amino-4-oxopyrimidine (R04639, EC 3.5.4.16). Catalysed by GTP cyclohydrolase IA: folE.
- 5'-Methylthioadenosine <=> S-Methyl-5-thio-D-ribose 1-phosphate. 5'-Methylthioadenosine + Orthophosphate <=> Adenine + S-Methyl-5-thio-D-ribose 1-phosphate (R01402, EC 2.4.2.28). Catalysed by purine-nucleoside/S-methyl-5'-thioadenosine phosphorylase / adenosine deaminase: pgeF (NMK50_06890).
- Hydrogenobyrinate a,c diamide <=> Cob(II)yrinate a,c diamide. Hydrogenobyrinate a,c diamide + Cobalt ion + ATP + H2O <=> Cob(II)yrinate a,c diamide + Orthophosphate + ADP + H+ (R05227, EC 6.6.1.2). Catalysed by cobaltochelatase CobS: cobS (NMK50_09400).
- L-Glutamate <=> L-Glutamyl-tRNA(Glu). tRNA(Glu) + L-Glutamate + ATP <=> L-Glutamyl-tRNA(Glu) + Diphosphate + AMP (R05578, EC 6.1.1.17). Catalysed by glutamyl-tRNA synthetase: gltX (NMK50_02220), gltX (NMK50_02260).
- Guanosine <=> alpha-D-Ribose 1-phosphate. Guanosine + Orthophosphate <=> Guanine + alpha-D-Ribose 1-phosphate (R02147, EC 2.4.2.1). Catalysed by purine-nucleoside/S-methyl-5'-thioadenosine phosphorylase / adenosine deaminase: pgeF.
- GTP <=> 2,5-Diamino-6-(5-phospho-D-ribosylamino)pyrimidin-4(3H)-one. GTP + 4 H2O <=> Formate + 2,5-Diamino-6-(5-phospho-D-ribosylamino)pyrimidin-4(3H)-one + 2 Orthophosphate (R00425, EC 3.5.4.25). Catalysed by 3,4-dihydroxy 2-butanone 4-phosphate synthase / GTP cyclohydrolase II: ribB (NMK50_05810).
- D-Ribulose 5-phosphate <=> L-3,4-Dihydroxybutan-2-one 4-phosphate. D-Ribulose 5-phosphate <=> L-3,4-Dihydroxybutan-2-one 4-phosphate + Formate (R07281, EC 4.1.99.12). Catalysed by 3,4-dihydroxy 2-butanone 4-phosphate synthase / GTP cyclohydrolase II: ribB.
- Riboflavin <=> FMN. ATP + Riboflavin <=> ADP + FMN (R00549, EC 2.7.1.26). Catalysed by riboflavin kinase / FMN adenylyltransferase: NMK50_07565.
- FMN <=> FAD. ATP + FMN <=> Diphosphate + FAD (R00161, EC 2.7.7.2). Catalysed by riboflavin kinase / FMN adenylyltransferase: NMK50_07565.
- 1-Deoxy-D-xylulose 5-phosphate + Iminoglycine + Thiocarboxy-[sulfur-carrier protein] <=> 2-[(2R,5Z)-2-Carboxy-4-methylthiazol-5(2H)-ylidene]ethyl phosphate. 1-Deoxy-D-xylulose 5-phosphate + Iminoglycine + Thiocarboxy-[sulfur-carrier protein] <=> 2-[(2R,5Z)-2-Carboxy-4-methylthiazol-5(2H)-ylidene]ethyl phosphate + Sulfur-carrier protein + 2 H2O (R10247, EC 2.8.1.10). Catalysed by thiazole synthase: NMK50_02415.
- Aminoimidazole ribotide <=> 4-Amino-2-methyl-5-(phosphooxymethyl)pyrimidine. Aminoimidazole ribotide + S-Adenosyl-L-methionine <=> 4-Amino-2-methyl-5-(phosphooxymethyl)pyrimidine + 5'-Deoxyadenosine + L-Methionine + Formate + CO (R03472, EC 4.1.99.17). Catalysed by phosphomethylpyrimidine synthase: thiC (NMK50_02430).
- 4-Amino-2-methyl-5-(phosphooxymethyl)pyrimidine <=> 4-Amino-5-hydroxymethyl-2-methylpyrimidine diphosphate. ATP + 4-Amino-2-methyl-5-(phosphooxymethyl)pyrimidine <=> ADP + 4-Amino-5-hydroxymethyl-2-methylpyrimidine diphosphate (R04509, EC 2.7.4.7). Catalysed by hydroxymethylpyrimidine/phosphomethylpyrimidine kinase: thiD (NMK50_09600).
- Demethylmenaquinol <=> Menaquinol. Demethylmenaquinol + S-Adenosyl-L-methionine <=> Menaquinol + S-Adenosyl-L-homocysteine (R09736, EC 2.1.1.163). Catalysed by demethylmenaquinone methyltransferase / 2-methoxy-6-polyprenyl-1,4-benzoquinol methylase: ubiE.
- Dimethylbenzimidazole <=> N1-(5-Phospho-alpha-D-ribosyl)-5,6-dimethylbenzimidazole. Nicotinate D-ribonucleotide + Dimethylbenzimidazole <=> Nicotinate + N1-(5-Phospho-alpha-D-ribosyl)-5,6-dimethylbenzimidazole + H+ (R04148, EC 2.4.2.21). Catalysed by nicotinate-nucleotide--dimethylbenzimidazole phosphoribosyltransferase: cobT (NMK50_04725).
- (Z)-But-2-ene-1,2,3-tricarboxylate <=> (2S,3R)-3-Hydroxybutane-1,2,3-tricarboxylate. (2S,3R)-3-Hydroxybutane-1,2,3-tricarboxylate <=> (Z)-But-2-ene-1,2,3-tricarboxylate + H2O (R04425, EC 4.2.1.99). Catalysed by aconitate hydratase A / 2-methylisocitrate dehydratase: acnA.
- D-Glyceraldehyde 3-phosphate + Pyruvate <=> 1-Deoxy-D-xylulose 5-phosphate. Pyruvate + D-Glyceraldehyde 3-phosphate <=> 1-Deoxy-D-xylulose 5-phosphate + CO2 (R05636, EC 2.2.1.7). Catalysed by 1-deoxy-D-xylulose-5-phosphate synthase: dxs (NMK50_05800).
- 2-C-Methyl-D-erythritol 2,4-cyclodiphosphate <=> 1-Hydroxy-2-methyl-2-butenyl 4-diphosphate. 2-C-Methyl-D-erythritol 2,4-cyclodiphosphate + 2 Reduced ferredoxin <=> 1-Hydroxy-2-methyl-2-butenyl 4-diphosphate + H2O + 2 Oxidized ferredoxin (R08689, EC 1.17.7.1). Catalysed by (E)-4-hydroxy-3-methylbut-2-enyl-diphosphate synthase: ispG (NMK50_09050).
- 2-C-Methyl-D-erythritol 2,4-cyclodiphosphate <=> 1-Hydroxy-2-methyl-2-butenyl 4-diphosphate. 1-Hydroxy-2-methyl-2-butenyl 4-diphosphate + H2O + Oxidized flavodoxin <=> 2-C-Methyl-D-erythritol 2,4-cyclodiphosphate + Reduced flavodoxin (R10859, EC 1.17.7.3). Catalysed by (E)-4-hydroxy-3-methylbut-2-enyl-diphosphate synthase: ispG.
- 1-Hydroxy-2-methyl-2-butenyl 4-diphosphate <=> Isopentenyl diphosphate. 1-Hydroxy-2-methyl-2-butenyl 4-diphosphate + 2 Reduced ferredoxin + 2 H+ <=> Isopentenyl diphosphate + 2 Oxidized ferredoxin + H2O (R05884, EC 1.17.7.4). Catalysed by 4-hydroxy-3-methylbut-2-en-1-yl diphosphate reductase: ispH (NMK50_05770).
- Acetate <=> Acetyl-CoA. ATP + Acetate + CoA <=> AMP + Diphosphate + Acetyl-CoA (R00235, EC 6.2.1.1). Catalysed by acetyl-CoA synthetase: acs (NMK50_09130).
- D-Glucose 1-phosphate <=> UDP-glucose. UTP + D-Glucose 1-phosphate <=> Diphosphate + UDP-glucose (R00289, EC 2.7.7.9). Catalysed by UTP--glucose-1-phosphate uridylyltransferase: galU (NMK50_00495).
- O-Phospho-4-hydroxy-L-threonine <=> 2-Amino-3-oxo-4-phosphonooxybutyrate. O-Phospho-4-hydroxy-L-threonine + NAD+ <=> 2-Amino-3-oxo-4-phosphonooxybutyrate + NADH + H+ (R05681, EC 1.1.1.262). Catalysed by 4-hydroxythreonine-4-phosphate dehydrogenase: pdxA (NMK50_04290).
- 2-Amino-3-oxo-4-phosphonooxybutyrate <=> 3-Amino-2-oxopropyl phosphate. 2-Amino-3-oxo-4-phosphonooxybutyrate <=> 3-Amino-2-oxopropyl phosphate + CO2 (R07406, EC 1.1.1.262). Catalysed by 4-hydroxythreonine-4-phosphate dehydrogenase: pdxA.

Name of this pathway: Metabolic pathways - Bartonella harrusi
KEGG pathway bhar01100
